Organism: Saccharomyces cerevisiae S288C
Source: YMDB

## Proteins
Probable 1-acyl-sn-glycerol-3-phosphate acyltransferase (SLC1, YDL052C, P33333); Glycerol-3-phosphate O-acyltransferase 1 (GPT1, YBL011W, P32784); Glycerol-3-phosphate O-acyltransferase 2 (GPT2, YKR067W, P36148); Lysophospholipid acyltransferase (ALE1, YOR175C, Q08548); CDP-diacylglycerol--glycerol-3-phosphate 3-phosphatidyltransferase (PGS1, YCL004W, P25578); Phosphatidate cytidylyltransferase (CDS1, YBR029C, P38221); Cardiolipin synthase (CRD1, YDL142C, Q07560); Lipase 5 (TGL5, YOR081C, Q12043); Lipase 4 (TGL4, YKR089C, P36165); Phosphatidylglycerophosphatase GEP4, mitochondrial (GEP4, YHR100C, P38812); Taz1p (N1NWI7); Cld1p (N1P9W4); Mitochondrial distribution and morphology protein 35 (MDM35, YKL053C-A, O60200); Mitochondrial distribution and morphology protein 10 (MDM10, YAL010C, P18409); Maintenance of mitochondrial morphology protein 1 (MMM1, YLL006W, P41800); Mitochondrial distribution and morphology protein 34 (MDM34, YGL219C, P53083); Phosphatidate cytidylyltransferase, mitochondrial (TAM41, YGR046W, P53230); Protein UPS1, mitochondrial (UPS1, YLR193C, Q05776); Lysophosphatidic acid:oleoyl-CoA acyltransferase 1 (LOA1, YPR139C, Q06508); Mitochondrial distribution and morphology protein 12 (MDM12, YOL009C, Q92328)

## Metabolites
Coenzyme A; Glycerol 3-phosphate; Pyrophosphate; LPA(16:0/0:0); Cytidine triphosphate; Palmityl-CoA; Dihydroxyacetone phosphate; Cytidine monophosphate; NADPH; NADP; hexadec-2-enoyl-CoA; palmitoyl-CoA; hydron; water; phosphate; PA(16:0/16:1(9Z)); CL(14:0/14:1(9Z)/18:0/24:0); 1-MLCL(0:0/14:0/14:1(9Z)/18:0); 2-MLCL(14:0/14:1(9Z)/18:0/0:0); CDP-DG(14:0/14:1(9Z)); CDP-DG(18:0/24:0); PA(14:0/14:1(9Z)); PGP(16:0/16:0); PG(16:0/16:0); Glycerone phosphate

## Reactions of these enzymes among the pathway's metabolites
1. PA(14:0/14:1(9Z)) + Hydrogen Ion + Cytidine triphosphate => Pyrophosphate + CDP-DG(14:0/14:1(9Z)); enzyme: Phosphatidate cytidylyltransferase (CDS1), Phosphatidate cytidylyltransferase, mitochondrial (TAM41)
2. CDP-DG(14:0/14:1(9Z)) + Glycerol 3-phosphate => PGP(16:0/16:0) + Hydrogen Ion + Cytidine monophosphate; enzyme: CDP-diacylglycerol--glycerol-3-phosphate 3-phosphatidyltransferase (PGS1)
3. PGP(16:0/16:0) + water => phosphate + PG(16:0/16:0); enzyme: Phosphatidylglycerophosphatase GEP4, mitochondrial (GEP4)
4. PG(16:0/16:0) + CDP-DG(18:0/24:0) => Cytidine monophosphate + Hydrogen Ion + CL(14:0/14:1(9Z)/18:0/24:0); enzyme: Cardiolipin synthase (CRD1)
5. CL(14:0/14:1(9Z)/18:0/24:0) => 1-MLCL(0:0/14:0/14:1(9Z)/18:0); enzyme: Cld1p (N1P9W4)
6. 2-MLCL(14:0/14:1(9Z)/18:0/0:0) => CL(14:0/14:1(9Z)/18:0/24:0); enzyme: Taz1p (N1NWI7)

Pathway: Cardiolipin Biosynthesis CL(14:0/14:1(9Z)/18:0/24:0) (PW008606)